Oscillatoria-nigro-viridis (paromita98/RECONSTRUCTION-OF-GENOME-SCALE-METABOLIC-MODEL): succinate to plastoquinol oxidase
Organism: an organism or community that the file does not name
6 reactions and 1 gene.

1. fumarate reductase (rxn08527_c0), EC 1.3.5.1
   Fumarate + Menaquinol 8 → Succinate + Menaquinone 8  (cytosol)

2. fumarate reductase complex (i.e. FRD, involved in anaerobic respiration, repressed in aerobic respiration) (rxn09272_c0), EC 1.3.5.1
   Succinate + Ubiquinone-8 → Fumarate + Ubiquinol-8  (cytosol)
   Genes: NC_019729_1_870793_869066

3. fumarate reductase (rxn08528_c0), EC 1.3.5.1
   Fumarate + 2-Demethylmenaquinol 8 → Succinate + 2-Demethylmenaquinone 8  (cytosol)

4. Succinic dehydrogenase (rxn09417_c0), EC 1.3.5.1
   Succinate + Ubiquinone-6 → Fumarate + Ubiquinol-6  (cytosol)
   Genes: NC_019729_1_870793_869066

5. succinate dehydrogenase (menaquinol 7:0 proton) (rxn13706_c0), EC 1.3.5.1
   Fumarate [cytosol] + mql7 [extracellular space] ⇌ Succinate [cytosol] + Menaquinone 7 [extracellular space]

6. succinate dehydrogenase (methylmenaquinol 7: 0proton) (rxn13707_c0), EC 1.3.5.1
   Fumarate [cytosol] + methymenaquinol 7 [extracellular space] → Succinate [cytosol] + methylmenaquinone 7 [extracellular space]